Coproplasma_avistercoris_corn_gapFilled_adapted (ParkinsonLab/Chicken_microbiome): guanosine ribonucleotides de novo biosynthesis
Organism: an organism or community that the file does not name
5 reactions and 2 genes.

1. IMP:NAD+ oxidoreductase (rxn00834_c0), EC 1.1.1.205, 1.2.1.14
   H2O + NAD + IMP ⇌ H+ + NADH + XMP  (cytosol)
   Genes: k141_455_14352_12913

2. Xanthosine-5'-phosphate:ammonia ligase (AMP-forming) (rxn00916_c0), EC 6.3.5.2, 6.3.4.1
   ATP + NH3 + XMP → 3 H+ + AMP + PPi + GMP  (cytosol)
   Genes: k141_455_12747_11218

3. Xanthosine-5'-phosphate:L-glutamine amido-ligase (AMP-forming) (rxn00917_c0), EC 6.3.5.2, 6.3.4.1
   H2O + ATP + L-Glutamine + XMP → 3 H+ + AMP + L-Glutamate + PPi + GMP  (cytosol)
   Genes: k141_455_12747_11218

4. 6-thioinosine 5'-monophosphate:NAD+ oxidoreductase (rxn11768_c0), EC 1.1.1.205, 1.2.1.14
   H2O + NAD + 6-Thioinosine 5'-monophosphate ⇌ H+ + NADH + 6-Thioxanthine 5'-monophosphate  (cytosol)
   Genes: k141_455_14352_12913

5. 6-thioxanthine 5'-monophosphate:L-glutamine amido-ligase (AMP-forming) (rxn11772_c0), EC 6.3.5.2, 6.3.4.1
   H2O + ATP + L-Glutamine + 6-Thioxanthine 5'-monophosphate → 3 H+ + AMP + L-Glutamate + PPi + 6-Thioguanosine monophosphate  (cytosol)
   Genes: k141_455_12747_11218

Genes: k141_455_14352_12913, k141_455_12747_11218